One subsystem of AA6 (Toepfer-Lab/C7-maize-syncom), a genome-scale metabolic model of an organism or community that the file does not name: 99 reactions and 86 genes.
The model file names no subsystems; reactions are grouped by the subsystem or pathway that their identifiers have in BiGG, VMH, KEGG or MetaCyc, so a group may be only a fragment of its pathway.

1. Adenylate kinase, EC 2.7.4.3
   AMP + ATP <-> 2 ADP  (cytosol)
   Genes: WP_079216199.1

2. Adentylate kinase (GTP), EC 2.7.4.10, 2.7.4.4
   AMP + GTP <-> ADP + GDP  (cytosol)
   Genes: WP_079216199.1

3. Adenylate cyclase, EC 4.6.1.1
   ATP -> CAMP + Diphosphate  (cytosol)
   Genes: WP_079217173.1 or WP_079217796.1

4. 3',5'-cyclic-nucleotide phosphodiesterase, EC 3.1.4.17, 3.1.4.53
   CAMP + H2O -> AMP + H+  (cytosol)
   Genes: WP_079216675.1 or WP_079216827.1 or WP_079217170.1 or WP_122984502.1

5. AMP nucleosidase, EC 3.2.2.4
   AMP + H2O -> Adenine + Alpha-D-Ribose 5-phosphate  (cytosol)
   Genes: WP_079218212.1

6. Adenine deaminase, EC 3.5.4.2
   Adenine + H2O + H+ -> Hypoxanthine + Ammonium  (cytosol)
   Genes: WP_079217991.1

7. Hypoxanthine dehydrogenase, EC 1.17.1.4
   H2O + Hypoxanthine + Nicotinamide adenine dinucleotide -> H+ + Nicotinamide adenine dinucleotide - reduced + Xanthine  (cytosol)
   Genes: WP_079215679.1 or WP_079217824.1 or WP_079217826.1 or WP_079217827.1 or (WP_079215678.1 and WP_079215679.1) or (WP_079217825.1 and WP_079217826.1)

8. Xanthine dehydrogenase, EC 1.17.1.4
   H2O + Nicotinamide adenine dinucleotide + Xanthine -> H+ + Nicotinamide adenine dinucleotide - reduced + Urate  (cytosol)
   Genes: WP_079215679.1 or WP_079216992.1 or WP_079217824.1 or WP_079217826.1 or WP_079217827.1 or (WP_079215678.1 and WP_079215679.1) or (WP_079217825.1 and WP_079217826.1)

9. Xanthine phosphoribosyltransferase, EC 2.4.2.22, 2.4.2.8
   5-Phospho-alpha-D-ribose 1-diphosphate + Xanthine -> Diphosphate + Xanthosine 5'-phosphate  (cytosol)
   Genes: WP_079214510.1

10. 5'-nucleotidase (XMP), EC 3.1.3.5
   H2O + Xanthosine 5'-phosphate -> Phosphate + Xanthosine  (cytosol)
   Genes: WP_079219033.1

11. Hypoxanthine phosphoribosyltransferase (Hypoxanthine), EC 2.4.2.8
   Hypoxanthine + 5-Phospho-alpha-D-ribose 1-diphosphate -> IMP + Diphosphate  (cytosol)
   Genes: WP_079214510.1

12. 5'-nucleotidase (IMP), EC 3.1.3.5, 3.1.3.99
   H2O + IMP -> Inosine + Phosphate  (cytosol)
   Genes: WP_079219033.1

13. Ap4A synthetase, EC 2.7.7
   2 ATP + H+ -> P1,P4-Bis(5'-adenosyl) tetraphosphate + Diphosphate  (cytosol)
   Genes: WP_079214586.1

14. Ap4A hydrolase, EC 3.6.1.41
   P1,P4-Bis(5'-adenosyl) tetraphosphate + H2O -> 2 ADP + 2 H+  (cytosol)
   Genes: WP_079216980.1

15. ATP amine hydrolysis (spontaneous), EC 3.5.4.17, 3.5.4.18
   ATP + H2O + H+ -> ITP + Ammonium  (cytosol)
   Genes: none (spontaneous)

16. Adentylate kinase (ITP)
   AMP + ITP <-> ADP + IDP  (cytosol)
   Genes: WP_079216199.1

17. Nucleoside-triphosphatase (ITP), EC 3.6.1.5
   H2O + ITP -> H+ + IDP + Phosphate  (cytosol)
   Genes: WP_079215811.1

18. Nucleoside triphosphate pyrophosphorylase (itp), EC 3.6.1.-, 3.6.1.8, 3.6.1.9
   H2O + ITP -> H+ + IMP + Diphosphate  (cytosol)
   Genes: WP_079215169.1

19. Cytosine deaminase, EC 3.5.4.1
   Cytosine + H2O + H+ -> Ammonium + Uracil  (cytosol)
   Genes: WP_079215086.1

20. Dihydrouracil dehydrogenase (NAD), EC 1.3.1.1
   5,6-dihydrouracil + Nicotinamide adenine dinucleotide <-> H+ + Nicotinamide adenine dinucleotide - reduced + Uracil  (cytosol)

21. Pyrimidine-nucleoside phosphorylase (uracil), EC 2.4.2.2, 2.4.2.3
   Phosphate + Uridine <-> Alpha-D-Ribose 1-phosphate + Uracil  (cytosol)

22. Uracil phosphoribosyltransferase, EC 2.4.2.9
   5-Phospho-alpha-D-ribose 1-diphosphate + Uracil -> Diphosphate + UMP  (cytosol)
   Genes: WP_079216719.1 or WP_079216984.1

23. 5'-nucleotidase (UMP), EC 3.1.3.5
   H2O + UMP -> Phosphate + Uridine  (cytosol)
   Genes: WP_079217803.1 or WP_079219033.1

24. Uridine kinase  ATPUridine, EC 2.7.1.213, 2.7.1.48
   ATP + Uridine -> ADP + H+ + UMP  (cytosol)
   Genes: WP_079216685.1

25. UMP kinase, EC 2.7.4.14, 2.7.4.22, 2.7.4.4
   ATP + UMP <-> ADP + UDP  (cytosol)
   Genes: WP_079215129.1 or WP_079218483.1

26. Uridine kinase (GTP:Uridine), EC 2.7.1.48
   GTP + Uridine -> GDP + H+ + UMP  (cytosol)
   Genes: WP_079216685.1

27. Cytidylate kinase (CMP), EC 2.7.4.14, 2.7.4.25
   ATP + CMP <-> ADP + CDP  (cytosol)
   Genes: WP_079218483.1

28. Nucleoside-diphosphate kinase (ATP:CDP), EC 2.7.4.6
   ATP + CDP <-> ADP + CTP  (cytosol)
   Genes: WP_079214496.1 or WP_079216199.1

29. Nucleoside-triphosphatase (CTP), EC 3.6.1.15, 3.6.1.5
   CTP + H2O -> CDP + H+ + Phosphate  (cytosol)
   Genes: WP_079215170.1 or WP_079215811.1

30. Pyruvate kinase(4), EC 2.7.1.40
   CDP + H+ + Phosphoenolpyruvate -> CTP + Pyruvate  (cytosol)
   Genes: WP_079216746.1

31. Nucleoside triphosphate pyrophosphorylase (ctp), EC 3.6.1.65, 3.6.1.8, 3.6.1.9
   CTP + H2O -> CMP + H+ + Diphosphate  (cytosol)
   Genes: WP_079218396.1

32. Ribonucleoside triphosphate reductase  CTP, EC 1.17.4.2
   CTP + Reduced thioredoxin -> DCTP + H2O + Oxidized thioredoxin  (cytosol)
   Genes: WP_079215160.1

33. DCTP deaminase, EC 3.5.4.13
   DCTP + H2O + H+ -> DUTP + Ammonium  (cytosol)
   Genes: WP_079218704.1

34. DUTP diphosphatase, EC 3.6.1.-, 3.6.1.23, 3.6.1.9
   DUTP + H2O -> DUMP + H+ + Diphosphate  (cytosol)
   Genes: WP_079215845.1

35. 5'-nucleotidase (dUMP), EC 3.1.3.5, 3.1.3.89
   DUMP + H2O -> Deoxyuridine + Phosphate  (cytosol)
   Genes: WP_079217803.1 or WP_079219033.1

36. Thymidylate synthase, EC 2.1.1.45
   DUMP + 5,10-Methylenetetrahydrofolate -> 7,8-Dihydrofolate + DTMP  (cytosol)
   Genes: WP_079218741.1

37. DTMP kinase, EC 2.7.4.12, 2.7.4.13, 2.7.4.9
   ATP + DTMP <-> ADP + DTDP  (cytosol)
   Genes: WP_079214756.1

38. Nucleoside-diphosphate kinase (ATP:dTDP), EC 2.7.4.6
   ATP + DTDP <-> ADP + DTTP  (cytosol)
   Genes: WP_079214496.1 or WP_079216199.1

39. Nucleoside triphosphate pyrophosphorylase (dttp), EC 3.6.1.19, 3.6.1.9
   DTTP + H2O -> DTMP + H+ + Diphosphate  (cytosol)
   Genes: WP_079216925.1 or WP_079218599.1

40. 5'-nucleotidase (dTMP), EC 3.1.3.35, 3.1.3.5, 3.1.3.89
   DTMP + H2O -> Phosphate + Thymidine  (cytosol)
   Genes: WP_079217803.1 or WP_079219033.1

41. Thymidine phosphorylase, EC 2.4.2.2, 2.4.2.4
   Phosphate + Thymidine <-> 2-Deoxy-D-ribose 1-phosphate + Thymine  (cytosol)

42. Purine-nucleoside phosphorylase (Deoxyguanosine), EC 2.4.2.1, 2.4.2.4
   Deoxyguanosine + Phosphate <-> 2-Deoxy-D-ribose 1-phosphate + Guanine  (cytosol)

43. Guanine deaminase, EC 3.5.4.3
   Guanine + H2O + H+ -> Ammonium + Xanthine  (cytosol)
   Genes: WP_079215681.1 or WP_079217397.1

44. Guanine phosphoribosyltransferase, EC 2.4.2.22, 2.4.2.7, 2.4.2.8
   Guanine + 5-Phospho-alpha-D-ribose 1-diphosphate -> GMP + Diphosphate  (cytosol)
   Genes: WP_079214510.1

45. Guanylate kinase (GMP:ATP), EC 2.7.4.8
   ATP + GMP <-> ADP + GDP  (cytosol)
   Genes: WP_079215172.1

46. 5'-nucleotidase (GMP), EC 3.1.3.5
   GMP + H2O -> Guanosine + Phosphate  (cytosol)
   Genes: WP_079219033.1

47. RE2954
   DTDP + H+ + Phosphoenolpyruvate -> DTTP + Pyruvate  (cytosol)
   Genes: WP_079216746.1

48. Uridylate kinase (dUMP), EC 2.7.4.13, 2.7.4.4, 2.7.4.9
   ATP + DUMP <-> ADP + DUDP  (cytosol)
   Genes: WP_079214756.1 or WP_079215129.1

49. Nucleoside-diphosphate kinase (ATP:dUDP), EC 2.7.4.6
   ATP + DUDP <-> ADP + DUTP  (cytosol)
   Genes: WP_079214496.1 or WP_079216199.1

50. Nucleoside-diphosphate kinase (ATP:dCDP), EC 2.7.4.6
   ATP + DCDP <-> ADP + DCTP  (cytosol)
   Genes: WP_079214496.1 or WP_079216199.1

51. Nucleoside triphosphate pyrophosphorylase (dctp), EC 3.6.1.12, 3.6.1.65, 3.6.1.9
   DCTP + H2O -> DCMP + H+ + Diphosphate  (cytosol)
   Genes: WP_079216925.1 or WP_079218396.1

52. Cytidylate kinase (dCMP), EC 2.7.4.13, 2.7.4.14, 2.7.4.25
   ATP + DCMP <-> ADP + DCDP  (cytosol)
   Genes: WP_079218483.1

53. 5'-nucleotidase (dCMP), EC 3.1.3.5, 3.1.3.89
   DCMP + H2O -> Deoxycytidine + Phosphate  (cytosol)
   Genes: WP_079219033.1

54. Ribonucleoside-diphosphate reductase (CDP), EC 1.17.4.1
   CDP + Reduced thioredoxin -> DCDP + H2O + Oxidized thioredoxin  (cytosol)
   Genes: WP_050469112.1 or WP_079215160.1 or (WP_079217060.1 and WP_079217061.1) or (WP_050469112.1 and WP_079217060.1 and WP_079217061.1)

55. Ribonucleoside-diphosphate reductase (CDP) (glutaredoxin)
   CDP + Glutaredoxin (reduced) -> DCDP + Glutaredoxin (oxidized) + H2O  (cytosol)
   Genes: WP_079218187.1

56. Diguanylate cyclase
   2 GTP -> Cyclic diguanosine monophosphate + 2 Diphosphate  (cytosol)
   Genes: WP_079214664.1 or WP_079214783.1 or WP_079215166.1 or WP_079215359.1 or WP_079216706.1 or WP_079216707.1 or WP_079217448.1 or WP_079217769.1 or WP_079217785.1 or WP_079217807.1 or WP_079218084.1 or WP_079218632.1 or WP_158522569.1 or WP_175354573.1 or WP_175354990.1 or WP_237772443.1

57. GTP amine hydrolysis (spontaneous)
   GTP + H2O + H+ -> Ammonium + XTP  (cytosol)
   Genes: none (spontaneous)

58. Nucleoside triphosphate pyrophosphorylase (xtp), EC 3.6.1.-, 3.6.1.66
   H2O + XTP -> H+ + Diphosphate + Xanthosine 5'-phosphate  (cytosol)
   Genes: WP_079215169.1

59. Guanylate cyclase, EC 4.6.1.1, 4.6.1.2
   GTP -> 3',5'-Cyclic GMP + Diphosphate  (cytosol)
   Genes: WP_079214444.1 or WP_079214589.1 or WP_079215725.1 or WP_079217173.1 or WP_079218084.1 or WP_079219052.1

60. 3',5'-cyclic-nucleotide phosphodiesterase, EC 3.1.4.17, 3.1.4.35
   3',5'-Cyclic GMP + H2O -> GMP + H+  (cytosol)
   Genes: WP_079216675.1 or WP_079216796.1 or WP_079216827.1 or WP_122984502.1 or WP_158522585.1

61. Linear diguanylate phosphodiesterase
   5-Phosphoguanylyl(3->5)guanosine + H2O -> 2 GMP + H+  (cytosol)

62. Nucleoside diphosphatase  GDP, EC 3.6.1.42, 3.6.1.5, 3.6.1.6
   GDP + H2O -> GMP + H+ + Phosphate  (cytosol)
   Genes: WP_079216724.1

63. Nucleoside-diphosphate kinase (ATP:GDP), EC 2.7.4.6
   ATP + GDP <-> ADP + GTP  (cytosol)
   Genes: WP_079214496.1 or WP_079216199.1

64. Nucleoside-diphosphate kinase (ATP:UDP), EC 2.7.4.6
   ATP + UDP <-> ADP + UTP  (cytosol)
   Genes: WP_079214496.1 or WP_079216199.1

65. Nucleoside triphosphate pyrophosphorylase (utp), EC 3.6.1.8, 3.6.1.9
   H2O + UTP -> H+ + Diphosphate + UMP  (cytosol)
   Genes: WP_079218599.1

66. Ribonucleoside triphosphate reductase  UTP, EC 1.17.4.2
   Reduced thioredoxin + UTP -> DUTP + H2O + Oxidized thioredoxin  (cytosol)
   Genes: WP_079215160.1

67. Nicotinate-nucleotide adenylyltransferase, EC 2.7.7.1, 2.7.7.18
   ATP + H+ + Nicotinate D-ribonucleotide <-> Deamino-NAD+ + Diphosphate  (cytosol)
   Genes: WP_079218607.1

68. 5'-nucleotidase (CMP), EC 3.1.3.5, 3.1.3.91
   CMP + H2O -> Cytidine + Phosphate  (cytosol)
   Genes: WP_079219033.1

69. ATP:cytidine 5'-phosphotransferase, EC 2.7.1.213, 2.7.1.48
   ATP + Cytidine -> ADP + CMP + H+  (cytosol)
   Genes: WP_079216685.1

70. Cytidine kinase (GTP), EC 2.7.1.213, 2.7.1.48
   Cytidine + GTP -> CMP + GDP + H+  (cytosol)
   Genes: WP_079216685.1

71. 5'-nucleotidase (AMP), EC 3.1.3.5
   AMP + H2O -> Adenosine + Phosphate  (cytosol)
   Genes: WP_079218020.1 or WP_079219033.1

72. Adenosine deaminase, EC 3.5.4.4
   Adenosine + H2O + H+ -> Inosine + Ammonium  (cytosol)
   Genes: WP_079217991.1

73. Adenosine kinase, EC 2.7.1.20, 2.7.1.74
   Adenosine + ATP -> ADP + AMP + H+  (cytosol)
   Genes: WP_079216199.1 or WP_079217058.1

74. Nucleoside-triphosphatase (GTP), EC 3.6.1.15, 3.6.1.5, 3.6.5.1, 3.6.5.2, 3.6.5.3, 3.6.5.4, 3.6.5.5, 3.6.5.6
   GTP + H2O -> GDP + H+ + Phosphate  (cytosol)
   Genes: WP_079214505.1 or WP_079214718.1 or WP_079215811.1 or WP_079217923.1 or WP_079218086.1 or WP_079218566.1 or WP_079219251.1 or (WP_079214529.1 and WP_079217281.1 and WP_079217282.1)

75. Nucleoside triphosphate pyrophosphorylase (gtp), EC 3.6.1.-, 3.6.1.8, 3.6.1.9
   GTP + H2O -> GMP + H+ + Diphosphate  (cytosol)
   Genes: WP_079217099.1

76. Nucleoside triphosphate pyrophosphorylase (atp), EC 3.6.1.8, 3.6.1.9
   ATP + H2O -> AMP + H+ + Diphosphate  (cytosol)
   Genes: WP_079215101.1

77. Pyruvate kinase(2), EC 2.7.1.40
   H+ + Phosphoenolpyruvate + UDP -> Pyruvate + UTP  (cytosol)
   Genes: WP_079216746.1

78. Pyruvate kinase(3), EC 2.7.1.40
   GDP + H+ + Phosphoenolpyruvate -> GTP + Pyruvate  (cytosol)
   Genes: WP_079216746.1

79. Ribonucleoside-diphosphate reductase (ADP), EC 1.17.4.1
   ADP + Reduced thioredoxin -> DADP + H2O + Oxidized thioredoxin  (cytosol)
   Genes: WP_050469112.1 or WP_079215160.1 or (WP_079217060.1 and WP_079217061.1) or (WP_050469112.1 and WP_079217060.1 and WP_079217061.1)

80. Deoxyadenylate kinase, EC 2.7.4.11, 2.7.4.13, 2.7.4.3
   ATP + DAMP <-> ADP + DADP  (cytosol)
   Genes: WP_079216199.1

81. Nucleoside-diphosphate kinase (ATP:dADP), EC 2.7.4.6
   ATP + DADP <-> ADP + DATP  (cytosol)
   Genes: WP_079214496.1 or WP_079216199.1

82. DATP amine hydrolysis (spontaneous)
   DATP + H2O + H+ -> DITP(4-) + Ammonium  (cytosol)
   Genes: none (spontaneous)

83. Nucleoside triphosphate pyrophosphorylase (ditp), EC 3.6.1.-, 3.6.1.66
   DITP(4-) + H2O -> DIMP C10H12N4O7P + H+ + Diphosphate  (cytosol)
   Genes: WP_079215169.1

84. 5'-nucleotidase (dIMP)
   DIMP C10H12N4O7P + H2O -> Deoxyinosine + Phosphate  (cytosol)
   Genes: WP_079219033.1

85. Nucleoside triphosphate pyrophosphorylase (datp), EC 3.6.1.19, 3.6.1.9
   DATP + H2O -> DAMP + H+ + Diphosphate  (cytosol)
   Genes: WP_079216925.1 or WP_079219233.1

86. 5'-nucleotidase (dAMP), EC 3.1.3.5, 3.1.3.89
   DAMP + H2O -> Deoxyadenosine + Phosphate  (cytosol)
   Genes: WP_079219033.1

87. Deoxyadenosine deaminase, EC 3.5.4.4
   Deoxyadenosine + H2O + H+ -> Deoxyinosine + Ammonium  (cytosol)
   Genes: WP_079217991.1

88. Ribonucleoside-diphosphate reductase (ADP) (glutaredoxin)
   ADP + Glutaredoxin (reduced) -> DADP + Glutaredoxin (oxidized) + H2O  (cytosol)
   Genes: WP_079218187.1

89. Ribonucleoside-diphosphate reductase (GDP), EC 1.17.4.1
   GDP + Reduced thioredoxin -> DGDP + H2O + Oxidized thioredoxin  (cytosol)
   Genes: WP_050469112.1 or WP_079215160.1 or (WP_079217060.1 and WP_079217061.1) or (WP_050469112.1 and WP_079217060.1 and WP_079217061.1)

90. Deoxyguanylate kinase (dGMP:ATP), EC 2.7.4.12, 2.7.4.13, 2.7.4.8
   ATP + DGMP <-> ADP + DGDP  (cytosol)
   Genes: WP_079215172.1

91. Nucleoside-diphosphate kinase (ATP:dGDP), EC 2.7.4.6
   ATP + DGDP <-> ADP + DGTP  (cytosol)
   Genes: WP_079214496.1 or WP_079216199.1

92. Nucleoside triphosphate pyrophosphorylase (dgtp), EC 3.6.1.-, 3.6.1.19, 3.6.1.9
   DGTP + H2O -> DGMP + H+ + Diphosphate  (cytosol)
   Genes: WP_079217099.1

93. 5'-nucleotidase (dGMP), EC 3.1.3.5, 3.1.3.89
   DGMP + H2O -> Deoxyguanosine + Phosphate  (cytosol)
   Genes: WP_079219033.1

94. Nucleoside triphosphate tripolyhydrolase, EC 3.1.5.1
   DGTP + H2O -> Deoxyguanosine + Inorganic triphosphate  (cytosol)
   Genes: WP_079218037.1

95. Ribonucleoside-diphosphate reductase (GDP) (glutaredoxin)
   GDP + Glutaredoxin (reduced) -> DGDP + Glutaredoxin (oxidized) + H2O  (cytosol)
   Genes: WP_079218187.1

96. Ribonucleoside-diphosphate reductase (UDP), EC 1.17.4.1
   Reduced thioredoxin + UDP -> DUDP + H2O + Oxidized thioredoxin  (cytosol)
   Genes: WP_050469112.1 or WP_079215160.1 or (WP_079217060.1 and WP_079217061.1) or (WP_050469112.1 and WP_079217060.1 and WP_079217061.1)

97. Ribonucleoside-diphosphate reductase (UDP) (glutaredoxin)
   Glutaredoxin (reduced) + UDP -> DUDP + Glutaredoxin (oxidized) + H2O  (cytosol)
   Genes: WP_079218187.1

98. Ribonucleoside triphosphate reductase  ATP, EC 1.17.4.2
   ATP + Reduced thioredoxin -> DATP + H2O + Oxidized thioredoxin  (cytosol)
   Genes: WP_079215160.1

99. Ribonucleoside triphosphate reductase  GTP, EC 1.17.4.2
   GTP + Reduced thioredoxin -> DGTP + H2O + Oxidized thioredoxin  (cytosol)
   Genes: WP_079215160.1

Subsystem: Nucleotide Salvage Pathway